One subsystem of paralleltestYl (jdtibochab/sensitivityAnalysis), a genome-scale metabolic model of Yarrowia lipolytica CLIB122: 9 reactions and 4 genes.

- H2O + Thiamin monophosphate => Phosphate + Thiamin in the extracellular space. thiamin phosphatase, encoded by YALI0C06930g.
- ATP + 4-Methyl-5-(2-hydroxyethyl)-thiazole => H+ + ADP + 4-Methyl-5-(2-phosphoethyl)-thiazole in the cytosol. hydroxyethylthiazole kinase, encoded by YALI0C15554g.
- H+ + 4-Methyl-5-(2-phosphoethyl)-thiazole + 2-Methyl-4-amino-5-hydroxymethylpyrimidine diphosphate => Diphosphate + Thiamin monophosphate in the cytosol. thiamine-phosphate diphosphorylase, encoded by YALI0C15554g.
- H2O + Thiamin monophosphate => Phosphate + Thiamin in the cytosol. thiamin phosphatase, no gene assigned.
- ATP + Thiamin => H+ + AMP + Thiamine diphosphate in the cytosol. thiamine diphosphokinase, encoded by YALI0E21351g.
- ATP + Thiamine diphosphate => ADP + Thiamin triphosphate in the cytosol. thiamine-diphosphate kinase, encoded by YALI0E21351g.
- H2O + Thiamin => H+ + 4-Methyl-5-(2-hydroxyethyl)-thiazole + 4-Amino-5-hydroxymethyl-2-methylpyrimidine in the cytosol. thiaminase, no gene assigned.
- ATP + 4-Amino-5-hydroxymethyl-2-methylpyrimidine => H+ + ADP + 4-Amino-2-methyl-5-phosphomethylpyrimidine in the cytosol. hydroxymethylpyrimidine kinase (ATP), encoded by YALI0E04224g.
- ATP + 4-Amino-2-methyl-5-phosphomethylpyrimidine => ADP + 2-Methyl-4-amino-5-hydroxymethylpyrimidine diphosphate in the cytosol. phosphomethylpyrimidine kinase, encoded by YALI0E04224g.

Genes: YALI0C15554g, YALI0E04224g, YALI0C06930g, YALI0E21351g

Subsystem: Thiamine metabolism